One subsystem of bin22.fa_assembly.RAST.mdl (vicru93/Community-scale-metabolic-modelling-in-AD), a genome-scale metabolic model of an organism or community that the file does not name: 5 reactions and 7 genes.
The model file names no subsystems; reactions are grouped by the subsystem or pathway that their identifiers have in BiGG, VMH, KEGG or MetaCyc, so a group may be only a fragment of its pathway.

reaction | equation | compartment | EC | gene rule | PMID
Maltodextrin phosphorylase (maltohexaose) | Phosphate + Maltohexaose <-> Glucose-1-phosphate + Maltopentaose | cytosol | - | bin22.fa_assembly.RAST.CDS.2235_mRNA and bin22.fa_assembly.RAST.CDS.2235 | -
Maltodextrin phosphorylase (maltopentaose) | Phosphate + Maltopentaose <-> Glucose-1-phosphate + Maltotetraose | cytosol | - | bin22.fa_assembly.RAST.CDS.2235_mRNA and bin22.fa_assembly.RAST.CDS.2235 | -
Amylomaltase (maltohexaose) | Maltose + Maltohexaose <-> D-Glucose + Maltoheptaose | cytosol | 2.4.1.25 | bin22.fa_assembly.RAST.CDS.454 and bin22.fa_assembly.RAST.CDS.454_mRNA | -
D-glucose aldose-ketose-isomerase | D-Glucose <-> D-Fructose | cytosol | 5.3.1.5 | bin22.fa_assembly.RAST.CDS.2088 | -
ATP:D-fructose 6-phosphotransferase | ATP + D-Fructose -> ADP + H+ + D-fructose-6-phosphate | cytosol | 2.7.1.4, 2.7.1.1 | bin22.fa_assembly.RAST.CDS.1925 and bin22.fa_assembly.RAST.CDS.1925_mRNA | -

Subsystem: Alternate Carbon Metabolism